Model Exported from COBRA Toolbox (hongzhonglu/yeast_GEM_multi_omics_analysis): Transport [ce, erm]
Organism: Saccharomyces cerevisiae S288C
60 reactions and 2 genes.

1. 1-phosphatidyl-1D-myo-inositol (1-16:0, 2-16:1) transport, ER membrane-cell envelope
   1-phosphatidyl-1D-myo-inositol (1-16:0, 2-16:1) (s_3118) <-> 1-phosphatidyl-1D-myo-inositol (1-16:0, 2-16:1) (s_3323)  (cytoplasm)

2. 1-phosphatidyl-1D-myo-inositol (1-16:1, 2-16:1) transport, ER membrane-cell envelope
   1-phosphatidyl-1D-myo-inositol (1-16:1, 2-16:1) (s_3119) <-> 1-phosphatidyl-1D-myo-inositol (1-16:1, 2-16:1) (s_3326)  (cytoplasm)

3. 1-phosphatidyl-1D-myo-inositol (1-18:0, 2-16:1) transport, ER membrane-cell envelope
   1-phosphatidyl-1D-myo-inositol (1-18:0, 2-16:1) (s_3120) <-> 1-phosphatidyl-1D-myo-inositol (1-18:0, 2-16:1) (s_3328)  (cytoplasm)

4. 1-phosphatidyl-1D-myo-inositol (1-18:1, 2-16:1) transport, ER membrane-cell envelope
   1-phosphatidyl-1D-myo-inositol (1-18:1, 2-16:1) (s_3121) <-> 1-phosphatidyl-1D-myo-inositol (1-18:1, 2-16:1) (s_3330)  (cytoplasm)

5. 1-phosphatidyl-1D-myo-inositol (1-16:0, 2-18:1) transport, ER membrane-cell envelope
   1-phosphatidyl-1D-myo-inositol (1-16:0, 2-18:1) (s_3122) <-> 1-phosphatidyl-1D-myo-inositol (1-16:0, 2-18:1) (s_3332)  (cytoplasm)

6. 1-phosphatidyl-1D-myo-inositol (1-16:1, 2-18:1) transport, ER membrane-cell envelope
   1-phosphatidyl-1D-myo-inositol (1-16:1, 2-18:1) (s_3123) <-> 1-phosphatidyl-1D-myo-inositol (1-16:1, 2-18:1) (s_3334)  (cytoplasm)

7. 1-phosphatidyl-1D-myo-inositol (1-18:0, 2-18:1) transport, ER membrane-cell envelope
   1-phosphatidyl-1D-myo-inositol (1-18:0, 2-18:1) (s_3124) <-> 1-phosphatidyl-1D-myo-inositol (1-18:0, 2-18:1) (s_3336)  (cytoplasm)

8. 1-phosphatidyl-1D-myo-inositol (1-18:1, 2-18:1) transport, ER membrane-cell envelope
   1-phosphatidyl-1D-myo-inositol (1-18:1, 2-18:1) (s_3125) <-> 1-phosphatidyl-1D-myo-inositol (1-18:1, 2-18:1) (s_3338)  (cytoplasm)

9. phosphatidylcholine (1-16:0, 2-16:1) transport, ER membrane-cell envelope
   phosphatidylcholine (1-16:0, 2-16:1) (s_3207) <-> phosphatidylcholine (1-16:0, 2-16:1) (s_3448)  (cytoplasm)

10. phosphatidylcholine (1-16:1, 2-16:1) transport, ER membrane-cell envelope
   phosphatidylcholine (1-16:1, 2-16:1) (s_3208) <-> phosphatidylcholine (1-16:1, 2-16:1) (s_3452)  (cytoplasm)

11. phosphatidylcholine (1-18:0, 2-16:1) transport, ER membrane-cell envelope
   phosphatidylcholine (1-18:0, 2-16:1) (s_3209) <-> phosphatidylcholine (1-18:0, 2-16:1) (s_3454)  (cytoplasm)

12. phosphatidylcholine (1-18:1, 2-16:1) transport, ER membrane-cell envelope
   phosphatidylcholine (1-18:1, 2-16:1) (s_3210) <-> phosphatidylcholine (1-18:1, 2-16:1) (s_3456)  (cytoplasm)

13. phosphatidylcholine (1-16:0, 2-18:1) transport, ER membrane-cell envelope
   phosphatidylcholine (1-16:0, 2-18:1) (s_3211) <-> phosphatidylcholine (1-16:0, 2-18:1) (s_3458)  (cytoplasm)

14. phosphatidylcholine (1-16:1, 2-18:1) transport, ER membrane-cell envelope
   phosphatidylcholine (1-16:1, 2-18:1) (s_3212) <-> phosphatidylcholine (1-16:1, 2-18:1) (s_3460)  (cytoplasm)

15. phosphatidylcholine (1-18:0, 2-18:1) transport, ER membrane-cell envelope
   phosphatidylcholine (1-18:0, 2-18:1) (s_3213) <-> phosphatidylcholine (1-18:0, 2-18:1) (s_3461)  (cytoplasm)

16. phosphatidylcholine (1-18:1, 2-18:1) transport, ER membrane-cell envelope
   phosphatidylcholine (1-18:1, 2-18:1) (s_3214) <-> phosphatidylcholine (1-18:1, 2-18:1) (s_3462)  (cytoplasm)

17. phosphatidylethanolamine (1-16:0, 2-16:1) transport, ER membrane-cell envelope
   phosphatidylethanolamine (1-16:0, 2-16:1) (s_3181) <-> phosphatidylethanolamine (1-16:0, 2-16:1) (s_3465)  (cytoplasm)
   Genes: DRS2

18. phosphatidylethanolamine (1-16:1, 2-16:1) transport, ER membrane-cell envelope
   phosphatidylethanolamine (1-16:1, 2-16:1) (s_3185) <-> phosphatidylethanolamine (1-16:1, 2-16:1) (s_3467)  (cytoplasm)
   Genes: DRS2

19. phosphatidylethanolamine (1-18:0, 2-16:1) transport, ER membrane-cell envelope
   phosphatidylethanolamine (1-18:0, 2-16:1) (s_3187) <-> phosphatidylethanolamine (1-18:0, 2-16:1) (s_3469)  (cytoplasm)
   Genes: DRS2

20. phosphatidylethanolamine (1-18:1, 2-16:1) transport, ER membrane-cell envelope
   phosphatidylethanolamine (1-18:1, 2-16:1) (s_3189) <-> phosphatidylethanolamine (1-18:1, 2-16:1) (s_3471)  (cytoplasm)
   Genes: DRS2

21. phosphatidylethanolamine (1-16:0, 2-18:1) transport, ER membrane-cell envelope
   phosphatidylethanolamine (1-16:0, 2-18:1) (s_3191) <-> phosphatidylethanolamine (1-16:0, 2-18:1) (s_3473)  (cytoplasm)
   Genes: DRS2

22. phosphatidylethanolamine (1-16:1, 2-18:1) transport, ER membrane-cell envelope
   phosphatidylethanolamine (1-16:1, 2-18:1) (s_3193) <-> phosphatidylethanolamine (1-16:1, 2-18:1) (s_3474)  (cytoplasm)
   Genes: DRS2

23. phosphatidylethanolamine (1-18:0, 2-18:1) transport, ER membrane-cell envelope
   phosphatidylethanolamine (1-18:0, 2-18:1) (s_3195) <-> phosphatidylethanolamine (1-18:0, 2-18:1) (s_3475)  (cytoplasm)
   Genes: DRS2

24. phosphatidylethanolamine (1-18:1, 2-18:1) transport, ER membrane-cell envelope
   phosphatidylethanolamine (1-18:1, 2-18:1) (s_3197) <-> phosphatidylethanolamine (1-18:1, 2-18:1) (s_3476)  (cytoplasm)
   Genes: DRS2

25. phosphatidyl-L-serine (1-16:0, 2-16:1) transport, ER membrane-cell envelope
   phosphatidyl-L-serine (1-16:0, 2-16:1) (s_3109) <-> phosphatidyl-L-serine (1-16:0, 2-16:1) (s_3478)  (cytoplasm)
   Genes: NEO1

26. phosphatidyl-L-serine (1-16:1, 2-16:1) transport, ER membrane-cell envelope
   phosphatidyl-L-serine (1-16:1, 2-16:1) (s_3110) <-> phosphatidyl-L-serine (1-16:1, 2-16:1) (s_3480)  (cytoplasm)
   Genes: NEO1

27. phosphatidyl-L-serine (1-18:0, 2-16:1) transport, ER membrane-cell envelope
   phosphatidyl-L-serine (1-18:0, 2-16:1) (s_3111) <-> phosphatidyl-L-serine (1-18:0, 2-16:1) (s_3482)  (cytoplasm)
   Genes: NEO1

28. phosphatidyl-L-serine (1-18:1, 2-16:1) transport, ER membrane-cell envelope
   phosphatidyl-L-serine (1-18:1, 2-16:1) (s_3112) <-> phosphatidyl-L-serine (1-18:1, 2-16:1) (s_3484)  (cytoplasm)
   Genes: NEO1

29. phosphatidyl-L-serine (1-16:0, 2-18:1) transport, ER membrane-cell envelope
   phosphatidyl-L-serine (1-16:0, 2-18:1) (s_3113) <-> phosphatidyl-L-serine (1-16:0, 2-18:1) (s_3486)  (cytoplasm)
   Genes: NEO1

30. phosphatidyl-L-serine (1-16:1, 2-18:1) transport, ER membrane-cell envelope
   phosphatidyl-L-serine (1-16:1, 2-18:1) (s_3114) <-> phosphatidyl-L-serine (1-16:1, 2-18:1) (s_3487)  (cytoplasm)
   Genes: NEO1

31. phosphatidyl-L-serine (1-18:0, 2-18:1) transport, ER membrane-cell envelope
   phosphatidyl-L-serine (1-18:0, 2-18:1) (s_3115) <-> phosphatidyl-L-serine (1-18:0, 2-18:1) (s_3488)  (cytoplasm)
   Genes: NEO1

32. phosphatidyl-L-serine (1-18:1, 2-18:1) transport, ER membrane-cell envelope
   phosphatidyl-L-serine (1-18:1, 2-18:1) (s_3116) <-> phosphatidyl-L-serine (1-18:1, 2-18:1) (s_3489)  (cytoplasm)
   Genes: NEO1

33. lignoceric acid transport, cell envelope-ER membrane
   lignoceric acid (s_2864) <-> lignoceric acid (s_2869)  (cytoplasm)

34. cerotic acid transport, cell envelope-ER membrane
   cerotic acid (s_2866) <-> cerotic acid (s_2870)  (cytoplasm)

35. phosphatidate (1-16:0, 2-16:1) transport, cell envelope-ER membrane
   phosphatidate (1-16:0, 2-16:1) (s_3527) <-> phosphatidate (1-16:0, 2-16:1) (s_2954)  (cytoplasm)

36. phosphatidate (1-16:1, 2-16:1) transport, cell envelope-ER membrane
   phosphatidate (1-16:1, 2-16:1) (s_3528) <-> phosphatidate (1-16:1, 2-16:1) (s_2956)  (cytoplasm)

37. phosphatidate (1-18:0, 2-16:1) transport, cell envelope-ER membrane
   phosphatidate (1-18:0, 2-16:1) (s_3529) <-> phosphatidate (1-18:0, 2-16:1) (s_2958)  (cytoplasm)

38. phosphatidate (1-18:1, 2-16:1) transport, cell envelope-ER membrane
   phosphatidate (1-18:1, 2-16:1) (s_3530) <-> phosphatidate (1-18:1, 2-16:1) (s_2960)  (cytoplasm)

39. phosphatidate (1-16:0, 2-18:1) transport, cell envelope-ER membrane
   phosphatidate (1-16:0, 2-18:1) (s_3531) <-> phosphatidate (1-16:0, 2-18:1) (s_2955)  (cytoplasm)

40. phosphatidate (1-16:1, 2-18:1) transport, cell envelope-ER membrane
   phosphatidate (1-16:1, 2-18:1) (s_3532) <-> phosphatidate (1-16:1, 2-18:1) (s_2957)  (cytoplasm)

41. phosphatidate (1-18:0, 2-18:1) transport, cell envelope-ER membrane
   phosphatidate (1-18:0, 2-18:1) (s_3533) <-> phosphatidate (1-18:0, 2-18:1) (s_2959)  (cytoplasm)

42. phosphatidate (1-18:1, 2-18:1) transport, cell envelope-ER membrane
   phosphatidate (1-18:1, 2-18:1) (s_3534) <-> phosphatidate (1-18:1, 2-18:1) (s_2961)  (cytoplasm)

43. 1-phosphatidyl-1D-myo-inositol 4-phosphate (1-16:0, 2-16:1) transport, cell envelope-ER membrane
   1-phosphatidyl-1D-myo-inositol 4-phosphate (1-16:0, 2-16:1) (s_3325) <-> 1-phosphatidyl-1D-myo-inositol 4-phosphate (1-16:0, 2-16:1) (s_3584)  (cytoplasm)

44. 1-phosphatidyl-1D-myo-inositol 4-phosphate (1-16:1, 2-16:1) transport, cell envelope-ER membrane
   1-phosphatidyl-1D-myo-inositol 4-phosphate (1-16:1, 2-16:1) (s_3327) <-> 1-phosphatidyl-1D-myo-inositol 4-phosphate (1-16:1, 2-16:1) (s_3585)  (cytoplasm)

45. 1-phosphatidyl-1D-myo-inositol 4-phosphate (1-18:0, 2-16:1) transport, cell envelope-ER membrane
   1-phosphatidyl-1D-myo-inositol 4-phosphate (1-18:0, 2-16:1) (s_3329) <-> 1-phosphatidyl-1D-myo-inositol 4-phosphate (1-18:0, 2-16:1) (s_3586)  (cytoplasm)

46. 1-phosphatidyl-1D-myo-inositol 4-phosphate (1-18:1, 2-16:1) transport, cell envelope-ER membrane
   1-phosphatidyl-1D-myo-inositol 4-phosphate (1-18:1, 2-16:1) (s_3331) <-> 1-phosphatidyl-1D-myo-inositol 4-phosphate (1-18:1, 2-16:1) (s_3587)  (cytoplasm)

47. 1-phosphatidyl-1D-myo-inositol 4-phosphate (1-16:0, 2-18:1) transport, cell envelope-ER membrane
   1-phosphatidyl-1D-myo-inositol 4-phosphate (1-16:0, 2-18:1) (s_3333) <-> 1-phosphatidyl-1D-myo-inositol 4-phosphate (1-16:0, 2-18:1) (s_3588)  (cytoplasm)

48. 1-phosphatidyl-1D-myo-inositol 4-phosphate (1-16:1, 2-18:1) transport, cell envelope-ER membrane
   1-phosphatidyl-1D-myo-inositol 4-phosphate (1-16:1, 2-18:1) (s_3335) <-> 1-phosphatidyl-1D-myo-inositol 4-phosphate (1-16:1, 2-18:1) (s_3589)  (cytoplasm)

49. 1-phosphatidyl-1D-myo-inositol 4-phosphate (1-18:0, 2-18:1) transport, cell envelope-ER membrane
   1-phosphatidyl-1D-myo-inositol 4-phosphate (1-18:0, 2-18:1) (s_3337) <-> 1-phosphatidyl-1D-myo-inositol 4-phosphate (1-18:0, 2-18:1) (s_3590)  (cytoplasm)

50. 1-phosphatidyl-1D-myo-inositol 4-phosphate (1-18:1, 2-18:1) transport, cell envelope-ER membrane
   1-phosphatidyl-1D-myo-inositol 4-phosphate (1-18:1, 2-18:1) (s_3339) <-> 1-phosphatidyl-1D-myo-inositol 4-phosphate (1-18:1, 2-18:1) (s_3591)  (cytoplasm)

51. 1-phosphatidyl-1D-myo-inositol 4,5-bisphosphate (1-16:0, 2-16:1) transport, cell envelope-ER membrane
   1-phosphatidyl-1D-myo-inositol 4,5-bisphosphate (1-16:0, 2-16:1) (s_3408) <-> 1-phosphatidyl-1D-myo-inositol 4,5-bisphosphate (1-16:0, 2-16:1) (s_3608)  (cytoplasm)

52. 1-phosphatidyl-1D-myo-inositol 4,5-bisphosphate (1-16:1, 2-16:1) transport, cell envelope-ER membrane
   1-phosphatidyl-1D-myo-inositol 4,5-bisphosphate (1-16:1, 2-16:1) (s_3409) <-> 1-phosphatidyl-1D-myo-inositol 4,5-bisphosphate (1-16:1, 2-16:1) (s_3609)  (cytoplasm)

53. 1-phosphatidyl-1D-myo-inositol 4,5-bisphosphate (1-18:0, 2-16:1) transport, cell envelope-ER membrane
   1-phosphatidyl-1D-myo-inositol 4,5-bisphosphate (1-18:0, 2-16:1) (s_3410) <-> 1-phosphatidyl-1D-myo-inositol 4,5-bisphosphate (1-18:0, 2-16:1) (s_3610)  (cytoplasm)

54. 1-phosphatidyl-1D-myo-inositol 4,5-bisphosphate (1-18:1, 2-16:1) transport, cell envelope-ER membrane
   1-phosphatidyl-1D-myo-inositol 4,5-bisphosphate (1-18:1, 2-16:1) (s_3411) <-> 1-phosphatidyl-1D-myo-inositol 4,5-bisphosphate (1-18:1, 2-16:1) (s_3611)  (cytoplasm)

55. 1-phosphatidyl-1D-myo-inositol 4,5-bisphosphate (1-16:0, 2-18:1) transport, cell envelope-ER membrane
   1-phosphatidyl-1D-myo-inositol 4,5-bisphosphate (1-16:0, 2-18:1) (s_3412) <-> 1-phosphatidyl-1D-myo-inositol 4,5-bisphosphate (1-16:0, 2-18:1) (s_3612)  (cytoplasm)

56. 1-phosphatidyl-1D-myo-inositol 4,5-bisphosphate (1-16:1, 2-18:1) transport, cell envelope-ER membrane
   1-phosphatidyl-1D-myo-inositol 4,5-bisphosphate (1-16:1, 2-18:1) (s_3413) <-> 1-phosphatidyl-1D-myo-inositol 4,5-bisphosphate (1-16:1, 2-18:1) (s_3613)  (cytoplasm)

57. 1-phosphatidyl-1D-myo-inositol 4,5-bisphosphate (1-18:0, 2-18:1) transport, cell envelope-ER membrane
   1-phosphatidyl-1D-myo-inositol 4,5-bisphosphate (1-18:0, 2-18:1) (s_3414) <-> 1-phosphatidyl-1D-myo-inositol 4,5-bisphosphate (1-18:0, 2-18:1) (s_3614)  (cytoplasm)

58. 1-phosphatidyl-1D-myo-inositol 4,5-bisphosphate (1-18:1, 2-18:1) transport, cell envelope-ER membrane
   1-phosphatidyl-1D-myo-inositol 4,5-bisphosphate (1-18:1, 2-18:1) (s_3415) <-> 1-phosphatidyl-1D-myo-inositol 4,5-bisphosphate (1-18:1, 2-18:1) (s_3615)  (cytoplasm)

59. zymosteryl palmitoleate transport, ER membrane-cell envelope
   zymosteryl palmitoleate (s_3446) <-> zymosteryl palmitoleate (s_3669)  (cytoplasm)

60. zymosteryl oleate transport, ER membrane-cell envelope
   zymosteryl oleate (s_3445) <-> zymosteryl oleate (s_3670)  (cytoplasm)

Genes: DRS2, NEO1